# Cobalamin transport and metabolism - Rossellomorea sp. DA94
KEGG pathway rod04980
Organism: Rossellomorea sp. DA94 (Prokaryotes > Bacteria > Bacilli > Rossellomorea)
The steps and any description are KEGG's general ones. This genome's genes are matched to them by orthology.
Only part of this genome's gene assignments is listed here.
Class: Organismal Systems > Digestive system

## Interactions and regulation (reference wiring, genes placed by orthology)
Key: -> activation, -| inhibition, => induced expression, =| repressed expression, --- binding, -+- dissociation, ..> indirect effect, -/- lost interaction, ... state change.
Cobamide coenzyme --- meaB

## Genes
metH (P8596_11210): 5-methyltetrahydrofolate--homocysteine methyltransferase [K00548; EC 2.1.1.13]
meaB (P8596_15085): GTPase [K07588; EC 3.6.5.-]
